One subsystem of Path2Models BMID000000140349, a genome-scale metabolic model of Neisseria meningitidis (strain alpha14): 15 reactions and 10 genes.
The model assigns no subsystems; reactions are grouped by the KEGG pathway of their KEGG reaction, so a group may be only a fragment of its pathway. Arrows are two-way because the pipeline did not curate directions.

1. Pyridoxamine-5'-phosphate:oxygen oxidoreductase (deaminating), EC 1.4.3.5
   H2O + pyridoxamine 5'-phosphate(1-) + dioxygen <-> NH4(+) + pyridoxal 5'-phosphate + hydrogen peroxide  (intracellular)
   Genes: NMO_1196 or MetaCyc_GJMX_1189_MONOMER
   KEGG R00277

2. Pyridoxamine:oxygen oxidoreductase (deaminating), EC 1.4.3.5
   H2O + dioxygen + pyridoxaminium(1+) <-> NH4(+) + hydrogen peroxide + pyridoxal  (intracellular)
   Genes: NMO_1196
   KEGG R01710

3. Pyridoxine:oxygen oxidoreductase (deaminating), EC 1.1.3.12, 1.4.3.5
   dioxygen + pyridoxine <-> hydrogen peroxide + pyridoxal  (intracellular)
   Genes: NMO_1196
   KEGG R01711

4. Pyridoxine:NADP+ 4-oxidoreductase, EC 1.1.1.65
   H(+) + pyridoxal + NADPH <-> pyridoxine + NADP(+)  (intracellular)
   Genes: NMO_1196
   KEGG R01708

5. ATP:pyridoxine 5'-phosphotransferase, EC 2.7.1.-, 2.7.1.35
   H(+) + pyridoxine 5'-phosphate(2-) + ADP <-> ATP + pyridoxine  (intracellular)
   KEGG R01909

6. ATP:pyridoxal 5'-phosphotransferase, EC 2.7.1.35
   H(+) + pyridoxal 5'-phosphate + ADP <-> ATP + pyridoxal  (intracellular)
   KEGG R00174

7. Pyridoxine 5-phosphate:oxygen oxidoreductase, EC 1.4.3.5
   dioxygen + pyridoxine 5'-phosphate(2-) <-> pyridoxal 5'-phosphate + hydrogen peroxide  (intracellular)
   Genes: NMO_1196 or MetaCyc_GJMX_1189_MONOMER
   KEGG R00278

8. pyridoxine 5'-phosphate synthase, EC 2.6.99.2
   H(+) + 2 H2O + pyridoxine 5'-phosphate(2-) + phosphate <-> 3-ammonio-2-oxopropyl phosphate(1-) + 1-deoxy-D-xylulose 5-phosphate(2-)  (intracellular)
   Genes: NMO_1593 or MetaCyc_GJMX_1589_MONOMER
   KEGG R05838

9. R07406, EC 1.1.1.262
   2 H(+) + (2S)-2-amino-3-oxo-4-(phosphonatooxy)butanoate <-> 3-ammonio-2-oxopropyl phosphate(1-) + CO(2)  (intracellular)
   KEGG R07406

10. ATP:pyridoxal 5'-phosphotransferase, EC 2.7.1.35
   H(+) + pyridoxamine 5'-phosphate(1-) + ADP <-> ATP + pyridoxaminium(1+)  (intracellular)
   KEGG R02493

11. O-Phospho-4-hydroxy-L-threonine phospho-lyase (adding water), EC 4.2.3.1
   H2O + 4-(phosphonooxy)-L-threonine <-> 4-hydroxy-L-threonine + phosphate  (intracellular)
   Genes: NMO_1082
   KEGG R05086

12. NAD-dependent threonine 4-phosphate dehydrogenase, EC 1.1.1.262
   2 H(+) + NADH(2-) + (2S)-2-amino-3-oxo-4-(phosphonatooxy)butanoate <-> 4-(phosphonooxy)-L-threonine + NAD(+)  (intracellular)
   Genes: NMO_1843 or MetaCyc_GJMX_1846_MONOMER
   KEGG R05681

13. 4-phospho-D-erythronate:NAD+ 2-oxidoreductase, EC 1.1.1.290
   H(+) + NADH(2-) + (R)-3-hydroxy-2-oxo-4-(phosphonatoooxy)butanoate <-> 4-O-phosphonato-D-erythronate(3-) + NAD(+)  (intracellular)
   KEGG R04210

14. D-erythrose 4-phosphate:NAD+ oxidoreductase, EC 1.2.1.72
   H2O + D-erythrose 4-phosphate(2-) + NAD(+) <-> 2 H(+) + NADH(2-) + 4-O-phosphonato-D-erythronate(3-)  (intracellular)
   Genes: MetaCyc_GJMX_1836_MONOMER
   KEGG R01825

15. O-Phospho-4-hydroxy-L-threonine:2-oxoglutarate aminotransferase, EC 2.6.1.52
   2-oxoglutarate + 4-(phosphonooxy)-L-threonine <-> (R)-3-hydroxy-2-oxo-4-(phosphonatoooxy)butanoate + L-glutamate  (intracellular)
   Genes: NMO_1458 or MetaCyc_GJMX_1449_MONOMER
   KEGG R05085

Genes: NMO_1196, MetaCyc_GJMX_1189_MONOMER, NMO_1082, NMO_1843, MetaCyc_GJMX_1846_MONOMER, NMO_1458, MetaCyc_GJMX_1449_MONOMER, NMO_1593, MetaCyc_GJMX_1589_MONOMER, MetaCyc_GJMX_1836_MONOMER

Subsystem: Vitamin B6 metabolism